Serine Biosynthesis in Caulobacter vibrioides CB15
Subsystem of Caulobacter_crescentus_CB15_SEED_model (yw595/SEED), a genome-scale metabolic model of Caulobacter vibrioides CB15. It holds 3 reactions and 4 genes.

reaction | equation | compartment | EC | gene rule | PMID
3-Phospho-D-glycerate:NAD+ 2-oxidoreductase | NAD + 3-Phosphoglycerate <=> NADH + H+ + 3-Phosphonooxypyruvate | cytosol | 1.1.1.95 | (peg.2130) or (peg.3189) | -
3-Phosphoserine:2-oxoglutarate aminotransferase | 2-Oxoglutarate + phosphoserine <=> L-Glutamate + 3-Phosphonooxypyruvate | cytosol | 2.6.1.52 | peg.3190 | -
L-O-Phosphoserine phosphohydrolase | H2O + phosphoserine => Phosphate + L-Serine + H+ | cytosol | 3.1.3.3 | peg.2080 | -

Genes: peg.2130, peg.3189, peg.3190, peg.2080